SRR9222001.asm1 (Gibbons-Lab/2021_microbiome_course_data): Inositol phosphate metabolism
Organism: an organism or community that the file does not name
3 reactions and 2 genes.
The model file names no subsystems; reactions are grouped by the subsystem or pathway that their identifiers have in BiGG, VMH, KEGG or MetaCyc, so a group may be only a fragment of its pathway.

- D-Glucose 6-phosphate → 1D-myo-Inositol 1-phosphate in the cytosol. Myo Inositol 1 phosphate synthase (EC 5.5.1.4), no gene assigned. MetaNetX MNXR101571.
- D-Glucose 6-phosphate ⇌ 1D-myo-Inositol 3-phosphate in the cytosol. 1D-myo-inositol-3-phosphate lyase (isomerizing) (EC 5.5.1.4), no gene assigned. Rhea 10716, 10717; KEGG R07324; MetaNetX MNXR101575.
- H2O + 1D-myo-Inositol 3-phosphate → Myo-Inositol + Phosphate in the cytosol. 1D-myo-Inositol 3-phosphate phosphohydrolase (EC 3.1.3.25), encoded by k141_163_37 or k141_291_492. Rhea 30739, 30740; KEGG R01187; MetaNetX MNXR101574.

Genes: k141_163_37, k141_291_492